# Cardiolipin Biosynthesis CL(i-12:0/a-13:0/i-16:0/a-25:0)[rac] (SMP0589280)

Organism: Rattus norvegicus
Category: Metabolite Pathway / Metabolic
Propagated by homology from SMP0357110

## Summary
Cardiolipin (CL) is an important component of the inner mitochondrial membrane where it constitutes about 20% of the total lipid composition. It is essential for the optimal function of numerous enzymes that are involved in mitochondrial energy metabolism (Wikipedia). Cardiolipin biosynthesis occurs mainly in the mitochondria, but there also exists an alternative synthesis route for CDP-diacylglycerol that takes place in the endoplasmic reticulum. This second route may supplement this pathway. All membrane-localized enzymes are coloured dark green in the image. First, dihydroxyacetone phosphate (or glycerone phosphate) from glycolysis is used by the cytosolic enzyme glycerol-3-phosphate dehydrogenase [NAD(+)] to synthesize sn-glycerol 3-phosphate. Second, the mitochondrial outer membrane enzyme glycerol-3-phosphate acyltransferase esterifies an acyl-group to the sn-1 position of sn-glycerol 3-phosphate to form 1-acyl-sn-glycerol 3-phosphate (lysophosphatidic acid or LPA). Third, the enzyme 1-acyl-sn-glycerol-3-phosphate acyltransferase converts LPA into phosphatidic acid (PA or 1,2-diacyl-sn-glycerol 3-phosphate) by esterifying an acyl-group to the sn-2 position of the glycerol backbone. PA is then transferred to the inner mitochondrial membrane to continue cardiolipin synthesis. Fourth, magnesium-dependent phosphatidate cytidylyltransferase catalyzes the conversion of PA into CDP-diacylglycerol. Fifth, CDP-diacylglycerol--glycerol-3-phosphate 3-phosphatidyltransferase synthesizes phosphatidylglycerophosphate (PGP). Sixth, phosphatidylglycerophosphatase and protein-tyrosine phosphatase dephosphorylates PGP to form phosphatidylglycerol (PG). Last, cardiolipin synthase catalyzes the synthesis of cardiolipin by transferring a phosphatidyl group from a second CDP-diacylglycerol to PG. It requires a divalent metal cation cofactor.

## References
PMID 15057822, PMID 22673903, PMID 15489334, PMID 15632090